Pathway: Biosynthesis of cofactors - Pseudomonas aeruginosa YL84 (part 1 of 2)
KEGG pathway paeg01240
Organism: Pseudomonas aeruginosa YL84 (Prokaryotes > Bacteria > other Gammaproteobacteria > Pseudomonas)
Projected from a reference pathway through KEGG orthologs, so not all of it need apply to this organism.
Class: Pathway map

Heme biosynthesis, plants and bacteria, glutamate => heme (module M00121, complete in this genome):
1. L-Glutamate => L-Glutamyl-tRNA(Glu). tRNA(Glu) + L-Glutamate + ATP <=> L-Glutamyl-tRNA(Glu) + Diphosphate + AMP (R05578, EC 6.1.1.17). Catalysed by glutamyl-tRNA synthetase: AI22_24190.
2. L-Glutamyl-tRNA(Glu) => (S)-4-Amino-5-oxopentanoate. L-Glutamyl-tRNA(Glu) + NADPH + H+ <=> (S)-4-Amino-5-oxopentanoate + tRNA(Glu) + NADP+ (R04109, EC 1.2.1.70). Catalysed by glutamyl-tRNA reductase: AI22_08760.
3. (S)-4-Amino-5-oxopentanoate => 5-Aminolevulinate. 5-Aminolevulinate <=> (S)-4-Amino-5-oxopentanoate (R02272, EC 5.4.3.8). Catalysed by glutamate-1-semialdehyde 2,1-aminomutase: AI22_04175, AI22_28675, AI22_29225.
4. 5-Aminolevulinate => Porphobilinogen. 2 5-Aminolevulinate <=> Porphobilinogen + 2 H2O (R00036, EC 4.2.1.24). Catalysed by porphobilinogen synthase: AI22_05635.
5. Porphobilinogen => Hydroxymethylbilane. 4 Porphobilinogen + H2O <=> Hydroxymethylbilane + 4 Ammonia (R00084, EC 2.5.1.61). Catalysed by hydroxymethylbilane synthase: AI22_05540.
6. Hydroxymethylbilane => Uroporphyrinogen III. Hydroxymethylbilane <=> Uroporphyrinogen III + H2O (R03165, EC 4.2.1.75). Catalysed by uroporphyrinogen-III synthase: AI22_05545.
7. Uroporphyrinogen III => Coproporphyrinogen III. Uroporphyrinogen III <=> Coproporphyrinogen III + 4 CO2 (R03197, EC 4.1.1.37). Catalysed by uroporphyrinogen decarboxylase: hemE (AI22_06705).
8. Coproporphyrinogen III => Protoporphyrinogen IX. Coproporphyrinogen III + Oxygen <=> Protoporphyrinogen IX + 2 CO2 + 2 H2O (R03220, EC 1.3.3.3). Catalysed by coproporphyrinogen III oxidase: AI22_03790. Alternatively: Coproporphyrinogen III + 2 S-Adenosyl-L-methionine <=> Protoporphyrinogen IX + 2 CO2 + 2 L-Methionine + 2 5'-Deoxyadenosine (R06895, EC 1.3.98.3). Catalysed by oxygen-independent coproporphyrinogen III oxidase: AI22_15690.
9. Protoporphyrinogen IX => Protoporphyrin. Protoporphyrinogen IX + 3 Acceptor <=> Protoporphyrin + 3 Reduced acceptor (R12605, EC 1.3.99.-). Catalysed by protoporphyrinogen IX oxidase: AI22_00575.
10. Protoporphyrin => Heme. Protoporphyrin + Fe2+ <=> Heme + 2 H+ (R00310, EC 4.98.1.1). Catalysed by protoporphyrin/coproporphyrin ferrochelatase: AI22_08815.

Cobalamin biosynthesis, cobyrinate a,c-diamide => cobalamin (module M00122, complete in this genome):
1. Cob(II)yrinate a,c diamide => Adenosyl cobyrinate a,c diamide. 2 ATP + 2 Cob(II)yrinate a,c diamide + [Reduced NADPH---hemoprotein reductase] <=> 2 Triphosphate + 2 Adenosyl cobyrinate a,c diamide + [Oxidized NADPH---hemoprotein reductase] (R12184, EC 2.5.1.17). Catalysed by cob(I)alamin adenosyltransferase: AI22_10160; cob(I)alamin adenosyltransferase: AI22_14415.
2. Adenosyl cobyrinate a,c diamide => Adenosyl cobyrinate hexaamide. Adenosyl cobyrinate a,c diamide + 4 L-Glutamine + 4 ATP + 4 H2O <=> Adenosyl cobyrinate hexaamide + 4 L-Glutamate + 4 Orthophosphate + 4 ADP (R05225, EC 6.3.5.10). Catalysed by adenosylcobyric acid synthase: AI22_14440.
3. Adenosyl cobyrinate hexaamide => Adenosyl cobinamide. ATP + Adenosyl cobyrinate hexaamide + (R)-1-Aminopropan-2-ol <=> ADP + Orthophosphate + Adenosyl cobinamide (R07302, EC 6.3.1.10). Catalysed by cobalamin biosynthesis protein CobC: AI22_14435; adenosylcobinamide-phosphate synthase: AI22_14430.
4. Adenosyl cobinamide => Adenosyl cobinamide phosphate. Adenosyl cobinamide + ATP <=> Adenosyl cobinamide phosphate + ADP (R05221, EC 2.7.1.156). Catalysed by adenosylcobinamide kinase / adenosylcobinamide-phosphate guanylyltransferase: AI22_14445. Alternatively: Adenosyl cobinamide + GTP <=> Adenosyl cobinamide phosphate + GDP (R06558, EC 2.7.1.156). Catalysed by adenosylcobinamide kinase / adenosylcobinamide-phosphate guanylyltransferase: AI22_14445.
- Alternative to steps 3-4: Adenosyl cobyrinate hexaamide => Adenosyl cobinamide phosphate. Adenosyl cobyrinate hexaamide + D-1-Aminopropan-2-ol O-phosphate + ATP <=> Adenosyl cobinamide phosphate + ADP + Orthophosphate (R06529, EC 6.3.1.10). Catalysed by cobalamin biosynthesis protein CobC: AI22_14435; adenosylcobinamide-phosphate synthase: AI22_14430.
5. Adenosyl cobinamide phosphate => Adenosine-GDP-cobinamide. Adenosyl cobinamide phosphate + GTP <=> Adenosine-GDP-cobinamide + Diphosphate (R05222, EC 2.7.7.62). Catalysed by adenosylcobinamide kinase / adenosylcobinamide-phosphate guanylyltransferase: AI22_14445.
6. New starting compound: Dimethylbenzimidazole => N1-(5-Phospho-alpha-D-ribosyl)-5,6-dimethylbenzimidazole. Nicotinate D-ribonucleotide + Dimethylbenzimidazole <=> Nicotinate + N1-(5-Phospho-alpha-D-ribosyl)-5,6-dimethylbenzimidazole + H+ (R04148, EC 2.4.2.21). Catalysed by nicotinate-nucleotide--dimethylbenzimidazole phosphoribosyltransferase: AI22_14450.
7. N1-(5-Phospho-alpha-D-ribosyl)-5,6-dimethylbenzimidazole => alpha-Ribazole. N1-(5-Phospho-alpha-D-ribosyl)-5,6-dimethylbenzimidazole + H2O <=> alpha-Ribazole + Orthophosphate (R04594, EC 3.1.3.73). Catalysed by alpha-ribazole phosphatase: AI22_14455.
8. Adenosine-GDP-cobinamide + alpha-Ribazole => Cobamide coenzyme. Cobamide coenzyme + GMP <=> Adenosine-GDP-cobinamide + alpha-Ribazole (R05223, EC 2.7.8.26). Catalysed by adenosylcobinamide-GDP ribazoletransferase: AI22_14460.

Pimeloyl-ACP biosynthesis, BioC-BioH pathway, malonyl-ACP => pimeloyl-ACP (module M00572, complete in this genome):
1. Malonyl-[acyl-carrier protein] => Malonyl-[acp] methyl ester. S-Adenosyl-L-methionine + Malonyl-[acyl-carrier protein] <=> S-Adenosyl-L-homocysteine + Malonyl-[acp] methyl ester (R09543, EC 2.1.1.197). Catalysed by malonyl-CoA O-methyltransferase: AI22_01365.
2. Malonyl-[acp] methyl ester => 3-Ketoglutaryl-[acp] methyl ester. Malonyl-[acp] methyl ester + Malonyl-[acyl-carrier protein] <=> 3-Ketoglutaryl-[acp] methyl ester + CO2 + Acyl-carrier protein (R10115, EC 2.3.1.179, 2.3.1.41). Catalysed by 3-oxoacyl-[acyl-carrier-protein] synthase I: AI22_03390, AI22_16010; 3-oxoacyl-[acyl-carrier-protein] synthase II: AI22_15540, AI22_23300.
3. 3-Ketoglutaryl-[acp] methyl ester => 3-Hydroxyglutaryl-[acp] methyl ester. 3-Ketoglutaryl-[acp] methyl ester + NADPH + H+ <=> 3-Hydroxyglutaryl-[acp] methyl ester + NADP+ (R10116, EC 1.1.1.100). Catalysed by 3-oxoacyl-[acyl-carrier protein] reductase: AI22_02975, AI22_04170, AI22_07985, fabG (AI22_10210), AI22_14905, fabG (AI22_23310), AI22_29230.
4. 3-Hydroxyglutaryl-[acp] methyl ester => Enoylglutaryl-[acp] methyl ester. 3-Hydroxyglutaryl-[acp] methyl ester <=> Enoylglutaryl-[acp] methyl ester + H2O (R10117, EC 4.2.1.59). Catalysed by 3-hydroxyacyl-[acyl-carrier-protein] dehydratase: AI22_26720.
5. Enoylglutaryl-[acp] methyl ester => Glutaryl-[acp] methyl ester. Enoylglutaryl-[acp] methyl ester + NADPH + H+ <=> Glutaryl-[acp] methyl ester + NADP+ (R10118, EC 1.3.1.10). Catalysed by enoyl-[acyl-carrier protein] reductase I: AI22_17060.
6. Glutaryl-[acp] methyl ester => 3-Ketopimeloyl-[acp] methyl ester. Glutaryl-[acp] methyl ester + Malonyl-[acyl-carrier protein] <=> 3-Ketopimeloyl-[acp] methyl ester + CO2 + Acyl-carrier protein (R10119, EC 2.3.1.179, 2.3.1.41). Catalysed by 3-oxoacyl-[acyl-carrier-protein] synthase I: AI22_03390, AI22_16010; 3-oxoacyl-[acyl-carrier-protein] synthase II: AI22_15540, AI22_23300.
7. 3-Ketopimeloyl-[acp] methyl ester => 3-Hydroxypimeloyl-[acp] methyl ester. 3-Ketopimeloyl-[acp] methyl ester + NADPH + H+ <=> 3-Hydroxypimeloyl-[acp] methyl ester + NADP+ (R10120, EC 1.1.1.100). Catalysed by 3-oxoacyl-[acyl-carrier protein] reductase: AI22_02975, AI22_04170, AI22_07985, fabG, AI22_14905, AI22_29230.
8. 3-Hydroxypimeloyl-[acp] methyl ester => Enoylpimeloyl-[acp] methyl ester. 3-Hydroxypimeloyl-[acp] methyl ester <=> Enoylpimeloyl-[acp] methyl ester + H2O (R10121, EC 4.2.1.59). Catalysed by 3-hydroxyacyl-[acyl-carrier-protein] dehydratase: AI22_26720.
9. Enoylpimeloyl-[acp] methyl ester => Pimeloyl-[acyl-carrier protein] methyl ester. Enoylpimeloyl-[acp] methyl ester + NADPH + H+ <=> Pimeloyl-[acyl-carrier protein] methyl ester + NADP+ (R10122, EC 1.3.1.10). Catalysed by enoyl-[acyl-carrier protein] reductase I: AI22_17060.
10. Pimeloyl-[acyl-carrier protein] methyl ester => Pimeloyl-[acyl-carrier protein]. Pimeloyl-[acyl-carrier protein] methyl ester + H2O <=> Pimeloyl-[acyl-carrier protein] + Methanol (R09725, EC 3.1.1.85). Catalysed by pimeloyl-[acyl-carrier protein] methyl ester esterase: AI22_01370.

Riboflavin biosynthesis, plants and bacteria, GTP => riboflavin/FMN/FAD (module M00125, complete in this genome):
1. GTP => 2,5-Diamino-6-(5-phospho-D-ribosylamino)pyrimidin-4(3H)-one. GTP + 4 H2O <=> Formate + 2,5-Diamino-6-(5-phospho-D-ribosylamino)pyrimidin-4(3H)-one + 2 Orthophosphate (R00425, EC 3.5.4.25). Catalysed by GTP cyclohydrolase II: AI22_29020; 3,4-dihydroxy 2-butanone 4-phosphate synthase / GTP cyclohydrolase II: AI22_29055.
2. 2,5-Diamino-6-(5-phospho-D-ribosylamino)pyrimidin-4(3H)-one => 5-Amino-6-(5'-phosphoribosylamino)uracil. 2,5-Diamino-6-(5-phospho-D-ribosylamino)pyrimidin-4(3H)-one + H2O <=> 5-Amino-6-(5'-phosphoribosylamino)uracil + Ammonia (R03459, EC 3.5.4.26). Catalysed by diaminohydroxyphosphoribosylaminopyrimidine deaminase / 5-amino-6-(5-phosphoribosylamino)uracil reductase: ribD (AI22_29065).
3. 5-Amino-6-(5'-phosphoribosylamino)uracil => 5-Amino-6-(5'-phospho-D-ribitylamino)uracil. 5-Amino-6-(5'-phospho-D-ribitylamino)uracil + NADP+ <=> 5-Amino-6-(5'-phosphoribosylamino)uracil + NADPH + H+ (R03458, EC 1.1.1.193). Catalysed by diaminohydroxyphosphoribosylaminopyrimidine deaminase / 5-amino-6-(5-phosphoribosylamino)uracil reductase: ribD.
4. 5-Amino-6-(5'-phospho-D-ribitylamino)uracil => 5-Amino-6-(1-D-ribitylamino)uracil. 5-Amino-6-(5'-phospho-D-ribitylamino)uracil + H2O <=> 5-Amino-6-(1-D-ribitylamino)uracil + Orthophosphate (R07280, EC 3.1.3.104). Catalysed by FMN hydrolase / 5-amino-6-(5-phospho-D-ribitylamino)uracil phosphatase: AI22_05430.
5. New starting compound: D-Ribulose 5-phosphate => L-3,4-Dihydroxybutan-2-one 4-phosphate. D-Ribulose 5-phosphate <=> L-3,4-Dihydroxybutan-2-one 4-phosphate + Formate (R07281, EC 4.1.99.12). Catalysed by 3,4-dihydroxy 2-butanone 4-phosphate synthase / GTP cyclohydrolase II: AI22_29055.
6. 5-Amino-6-(1-D-ribitylamino)uracil + L-3,4-Dihydroxybutan-2-one 4-phosphate => 6,7-Dimethyl-8-(D-ribityl)lumazine. 5-Amino-6-(1-D-ribitylamino)uracil + L-3,4-Dihydroxybutan-2-one 4-phosphate <=> 6,7-Dimethyl-8-(D-ribityl)lumazine + 2 H2O + Orthophosphate (R04457, EC 2.5.1.78). Catalysed by 6,7-dimethyl-8-ribityllumazine synthase: ribH (AI22_29050).
7. 6,7-Dimethyl-8-(D-ribityl)lumazine => Riboflavin. 2 6,7-Dimethyl-8-(D-ribityl)lumazine <=> Riboflavin + 5-Amino-6-(1-D-ribitylamino)uracil (R00066, EC 2.5.1.9). Catalysed by riboflavin synthase: AI22_29060.
8. Riboflavin => FMN. ATP + Riboflavin <=> ADP + FMN (R00549, EC 2.7.1.26). Catalysed by riboflavin kinase / FMN adenylyltransferase: AI22_09315.
9. FMN => FAD. ATP + FMN <=> Diphosphate + FAD (R00161, EC 2.7.7.2). Catalysed by riboflavin kinase / FMN adenylyltransferase: AI22_09315.

Ubiquinone biosynthesis, prokaryotes, chorismate (+ polyprenyl-PP) => ubiquinol (module M00117, complete in this genome):
1. Chorismate <=> 4-Hydroxybenzoate. 4-Hydroxybenzoate + Pyruvate <=> Chorismate (R01302, EC 4.1.3.40). Catalysed by chorismate lyase: AI22_05050.
2. 4-Hydroxybenzoate + all-trans-Polyprenyl diphosphate => 4-Hydroxy-3-polyprenylbenzoate. all-trans-Polyprenyl diphosphate + 4-Hydroxybenzoate <=> 4-Hydroxy-3-polyprenylbenzoate + Diphosphate (R05000, EC 2.5.1.39). Catalysed by 4-hydroxybenzoate polyprenyltransferase: ubiA (AI22_05045).
3. 4-Hydroxy-3-polyprenylbenzoate => 2-Polyprenylphenol. 2-Polyprenylphenol + CO2 <=> 4-Hydroxy-3-polyprenylbenzoate (R04985, EC 4.1.1.98). Catalysed by 4-hydroxy-3-polyprenylbenzoate decarboxylase: AI22_05665; flavin prenyltransferase: AI22_28880.
4. 2-Polyprenylphenol => 2-Polyprenyl-6-hydroxyphenol. 2-Polyprenylphenol + NADPH + H+ + Oxygen <=> 2-Polyprenyl-6-hydroxyphenol + NADP+ + H2O (R08768, EC 1.14.13.240). Catalysed by 2-polyprenylphenol 6-hydroxylase: AI22_05750.
5. 2-Polyprenyl-6-hydroxyphenol => 2-Polyprenyl-6-methoxyphenol. 2-Polyprenyl-6-hydroxyphenol + S-Adenosyl-L-methionine <=> 2-Polyprenyl-6-methoxyphenol + S-Adenosyl-L-homocysteine (R08769, EC 2.1.1.222). Catalysed by 2-polyprenyl-6-hydroxyphenyl methylase / 3-demethylubiquinone-9 3-methyltransferase: AI22_13495, AI22_24350.
6. 2-Polyprenyl-6-methoxyphenol => 2-Methoxy-6-all-trans-polyprenyl-1,4-benzoquinol. 2-Polyprenyl-6-methoxyphenol + Oxygen <=> 2-Methoxy-6-all-trans-polyprenyl-1,4-benzoquinol + H2O (R12658, EC 1.14.13.-). Catalysed by 2-octaprenyl-6-methoxyphenol hydroxylase: AI22_05740.
7. 2-Methoxy-6-all-trans-polyprenyl-1,4-benzoquinol => 5-Methoxy-2-methyl-3-(all-trans-polyprenyl)benzene-1,4-diol. S-Adenosyl-L-methionine + 2-Methoxy-6-all-trans-polyprenyl-1,4-benzoquinol <=> S-Adenosyl-L-homocysteine + 5-Methoxy-2-methyl-3-(all-trans-polyprenyl)benzene-1,4-diol (R09737, EC 2.1.1.201). Catalysed by demethylmenaquinone methyltransferase / 2-methoxy-6-polyprenyl-1,4-benzoquinol methylase: ubiE (AI22_06560).
8. 5-Methoxy-2-methyl-3-(all-trans-polyprenyl)benzene-1,4-diol => 3-Demethylubiquinol. 5-Methoxy-2-methyl-3-(all-trans-polyprenyl)benzene-1,4-diol + Reduced acceptor + Oxygen <=> 3-Demethylubiquinol + Acceptor + H2O (R12067, EC 1.14.99.60). Catalysed by 3-demethoxyubiquinol 3-hydroxylase: AI22_00605.
9. 3-Demethylubiquinol => Ubiquinol. S-Adenosyl-L-methionine + 3-Demethylubiquinol <=> S-Adenosyl-L-homocysteine + Ubiquinol (R12657, EC 2.1.1.64). Catalysed by 2-polyprenyl-6-hydroxyphenyl methylase / 3-demethylubiquinone-9 3-methyltransferase: AI22_13495, AI22_24350.

Siroheme biosynthesis, glutamyl-tRNA => siroheme (module M00846, complete in this genome):
1. L-Glutamyl-tRNA(Glu) => (S)-4-Amino-5-oxopentanoate. Reaction R04109 (AI22_08760), as in step 2 of module M00121.
2. (S)-4-Amino-5-oxopentanoate => 5-Aminolevulinate. Reaction R02272 (AI22_04175, AI22_28675, AI22_29225), as in step 3 of module M00121.
3. 5-Aminolevulinate => Porphobilinogen. Reaction R00036 (AI22_05635), as in step 4 of module M00121.
4. Porphobilinogen => Hydroxymethylbilane. Reaction R00084 (AI22_05540), as in step 5 of module M00121.
5. Hydroxymethylbilane => Uroporphyrinogen III. Reaction R03165 (AI22_05545), as in step 6 of module M00121.
6. Uroporphyrinogen III => Precorrin 2. 2 S-Adenosyl-L-methionine + Uroporphyrinogen III <=> 2 S-Adenosyl-L-homocysteine + Precorrin 2 (R03194, EC 2.1.1.107). Catalysed by uroporphyrin-III C-methyltransferase / precorrin-2 dehydrogenase / sirohydrochlorin ferrochelatase: AI22_21360; uroporphyrin-III C-methyltransferase: AI22_01330, AI22_16880; uroporphyrin-III C-methyltransferase: AI22_05550.
7. Precorrin 2 => Sirohydrochlorin. Precorrin 2 + NAD+ <=> Sirohydrochlorin + NADH + H+ (R03947, EC 1.3.1.76). Catalysed by uroporphyrin-III C-methyltransferase / precorrin-2 dehydrogenase / sirohydrochlorin ferrochelatase: AI22_21360.
8. Sirohydrochlorin => Siroheme. Siroheme + 2 H+ <=> Fe2+ + Sirohydrochlorin (R02864, EC 4.99.1.4). Catalysed by uroporphyrin-III C-methyltransferase / precorrin-2 dehydrogenase / sirohydrochlorin ferrochelatase: AI22_21360.

Ubiquinone biosynthesis, O2-independent, prokaryotes, chorismate (+ polyprenyl-PP) => ubiquinol (module M00989, complete in this genome):
1. Chorismate <=> 4-Hydroxybenzoate. Reaction R01302 (AI22_05050), as in step 1 of module M00117.
2. 4-Hydroxybenzoate + all-trans-Polyprenyl diphosphate => 4-Hydroxy-3-polyprenylbenzoate. Reaction R05000 (ubiA), as in step 2 of module M00117.
3. 4-Hydroxy-3-polyprenylbenzoate => 2-Polyprenylphenol. Reaction R04985 (AI22_05665, AI22_28880), as in step 3 of module M00117.
4. 2-Polyprenylphenol => 2-Polyprenyl-6-hydroxyphenol. 2-Polyprenylphenol + Prephenate + Acceptor <=> 2-Polyprenyl-6-hydroxyphenol + Phenylpyruvate + CO2 + Reduced acceptor (R13439, EC 1.97.1.15). Catalysed by 2-(all-trans-polyprenyl)phenol 6-hydroxylase (prephenate) UbiU: AI22_28350; 2-(all-trans-polyprenyl)phenol 6-hydroxylase (prephenate) UbiV: AI22_28345.
5. 2-Polyprenyl-6-hydroxyphenol => 2-Polyprenyl-6-methoxyphenol. Reaction R08769 (AI22_13495, AI22_24350), as in step 5 of module M00117.
6. 2-Polyprenyl-6-methoxyphenol => 2-Methoxy-6-all-trans-polyprenyl-1,4-benzoquinol. 2-Polyprenyl-6-methoxyphenol + Prephenate + Acceptor <=> 2-Methoxy-6-all-trans-polyprenyl-1,4-benzoquinol + Phenylpyruvate + CO2 + Reduced acceptor (R13440, EC 1.97.1.15). Catalysed by 2-(all-trans-polyprenyl)phenol 6-hydroxylase (prephenate) UbiU: AI22_28350; 2-(all-trans-polyprenyl)phenol 6-hydroxylase (prephenate) UbiV: AI22_28345.
7. 2-Methoxy-6-all-trans-polyprenyl-1,4-benzoquinol => 5-Methoxy-2-methyl-3-(all-trans-polyprenyl)benzene-1,4-diol. Reaction R09737 (ubiE), as in step 7 of module M00117.
8. 5-Methoxy-2-methyl-3-(all-trans-polyprenyl)benzene-1,4-diol => 3-Demethylubiquinol. 5-Methoxy-2-methyl-3-(all-trans-polyprenyl)benzene-1,4-diol + Prephenate + Acceptor <=> 3-Demethylubiquinol + Phenylpyruvate + CO2 + Reduced acceptor (R13441, EC 1.97.1.15). Catalysed by 2-(all-trans-polyprenyl)phenol 6-hydroxylase (prephenate) UbiU: AI22_28350; 2-(all-trans-polyprenyl)phenol 6-hydroxylase (prephenate) UbiV: AI22_28345.
9. 3-Demethylubiquinol => Ubiquinol. Reaction R12657 (AI22_13495, AI22_24350), as in step 9 of module M00117.

Tetrahydrofolate biosynthesis, GTP => THF (module M00126, complete in this genome):
1. GTP => Formamidopyrimidine nucleoside triphosphate. GTP + H2O <=> Formamidopyrimidine nucleoside triphosphate (R00428, EC 3.5.4.16). Catalysed by GTP cyclohydrolase IA: AI22_16345, AI22_25765; GTP cyclohydrolase IB: AI22_04095.
2. Formamidopyrimidine nucleoside triphosphate => 2,5-Diaminopyrimidine nucleoside triphosphate. Formamidopyrimidine nucleoside triphosphate + H2O <=> 2,5-Diaminopyrimidine nucleoside triphosphate + Formate (R05046, EC 3.5.4.16). Catalysed by GTP cyclohydrolase IA: AI22_16345, AI22_25765; GTP cyclohydrolase IB: AI22_04095.
3. 2,5-Diaminopyrimidine nucleoside triphosphate <=> 2,5-Diamino-6-(5'-triphosphoryl-3',4'-trihydroxy-2'-oxopentyl)-amino-4-oxopyrimidine (R05048, EC 3.5.4.16). Catalysed by GTP cyclohydrolase IA: AI22_16345, AI22_25765; GTP cyclohydrolase IB: AI22_04095.
4. 2,5-Diamino-6-(5'-triphosphoryl-3',4'-trihydroxy-2'-oxopentyl)-amino-4-oxopyrimidine => 7,8-Dihydroneopterin 3'-triphosphate. 7,8-Dihydroneopterin 3'-triphosphate + H2O <=> 2,5-Diamino-6-(5'-triphosphoryl-3',4'-trihydroxy-2'-oxopentyl)-amino-4-oxopyrimidine (R04639, EC 3.5.4.16). Catalysed by GTP cyclohydrolase IA: AI22_16345, AI22_25765; GTP cyclohydrolase IB: AI22_04095.
5. 7,8-Dihydroneopterin 3'-triphosphate => Dihydroneopterin phosphate. Reaction R04638. No gene is listed for this step.
6. Dihydroneopterin phosphate => 7,8-Dihydroneopterin. Reaction R04621. No gene is listed for this step.
- Alternative to steps 5-6: 7,8-Dihydroneopterin 3'-triphosphate => 7,8-Dihydroneopterin. 7,8-Dihydroneopterin 3'-triphosphate + 3 H2O <=> 7,8-Dihydroneopterin + 3 Orthophosphate (R04620, EC 3.1.3.1). Catalysed by alkaline phosphatase: AI22_25005; alkaline phosphatase D: AI22_28335.
7. 7,8-Dihydroneopterin => 6-(Hydroxymethyl)-7,8-dihydropterin. 7,8-Dihydroneopterin <=> Glycolaldehyde + 6-(Hydroxymethyl)-7,8-dihydropterin (R03504, EC 4.1.2.25). Catalysed by 7,8-dihydroneopterin aldolase/epimerase/oxygenase: folB (AI22_00955).
8. 6-(Hydroxymethyl)-7,8-dihydropterin => 6-Hydroxymethyl-7,8-dihydropterin diphosphate. ATP + 6-(Hydroxymethyl)-7,8-dihydropterin <=> AMP + 6-Hydroxymethyl-7,8-dihydropterin diphosphate (R03503, EC 2.7.6.3). Catalysed by 2-amino-4-hydroxy-6-hydroxymethyldihydropteridine diphosphokinase: AI22_00950, AI22_08290.
9. From the product of step 7: 6-(Hydroxymethyl)-7,8-dihydropterin => Dihydropteroate. 6-(Hydroxymethyl)-7,8-dihydropterin + 4-Aminobenzoate <=> Dihydropteroate + H2O (R03066, EC 2.5.1.15). Catalysed by dihydropteroate synthase: folP (AI22_08170).
10. From the product of step 8: 6-Hydroxymethyl-7,8-dihydropterin diphosphate => Dihydropteroate. 6-Hydroxymethyl-7,8-dihydropterin diphosphate + 4-Aminobenzoate <=> Diphosphate + Dihydropteroate (R03067, EC 2.5.1.15). Catalysed by dihydropteroate synthase: folP.
11. Dihydropteroate => Dihydrofolate. ATP + Dihydropteroate + L-Glutamate <=> ADP + Orthophosphate + Dihydrofolate (R02237, EC 6.3.2.12, 6.3.2.17). Catalysed by dihydrofolate synthase / folylpolyglutamate synthase: AI22_24055.
12. Dihydrofolate <=> Tetrahydrofolate. Tetrahydrofolate + NAD+ <=> Dihydrofolate + NADH + H+ (R00936, EC 1.5.1.3). Catalysed by dihydrofolate reductase: AI22_02130. Alternatively: Tetrahydrofolate + NADP+ <=> Dihydrofolate + NADPH + H+ (R00939, EC 1.5.1.3). Catalysed by dihydrofolate reductase: AI22_02130.

Pyridoxal phosphate biosynthesis, erythrose-4P => pyridoxal-P (module M00124, complete in this genome):
1. D-Erythrose 4-phosphate <=> 4-Phospho-D-erythronate. D-Erythrose 4-phosphate + NAD+ + H2O <=> 4-Phospho-D-erythronate + NADH + H+ (R01825, EC 1.2.1.72). Catalysed by D-erythrose 4-phosphate dehydrogenase: gapA (AI22_01115).
2. 4-Phospho-D-erythronate <=> 2-Oxo-3-hydroxy-4-phosphobutanoate. 4-Phospho-D-erythronate + NAD+ <=> 2-Oxo-3-hydroxy-4-phosphobutanoate + NADH + H+ (R04210, EC 1.1.1.290). Catalysed by erythronate-4-phosphate dehydrogenase: AI22_15550.
3. 2-Oxo-3-hydroxy-4-phosphobutanoate <=> O-Phospho-4-hydroxy-L-threonine. O-Phospho-4-hydroxy-L-threonine + 2-Oxoglutarate <=> 2-Oxo-3-hydroxy-4-phosphobutanoate + L-Glutamate (R05085, EC 2.6.1.52). Catalysed by phosphoserine aminotransferase: AI22_24330.
4. O-Phospho-4-hydroxy-L-threonine => 2-Amino-3-oxo-4-phosphonooxybutyrate. O-Phospho-4-hydroxy-L-threonine + NAD+ <=> 2-Amino-3-oxo-4-phosphonooxybutyrate + NADH + H+ (R05681, EC 1.1.1.262). Catalysed by 4-hydroxythreonine-4-phosphate dehydrogenase: pdxA (AI22_00900), AI22_19115.
5. 2-Amino-3-oxo-4-phosphonooxybutyrate => 3-Amino-2-oxopropyl phosphate. 2-Amino-3-oxo-4-phosphonooxybutyrate <=> 3-Amino-2-oxopropyl phosphate + CO2 (R07406, EC 1.1.1.262). Catalysed by 4-hydroxythreonine-4-phosphate dehydrogenase: pdxA, AI22_19115.
6. 3-Amino-2-oxopropyl phosphate => Pyridoxine phosphate. 3-Amino-2-oxopropyl phosphate + 1-Deoxy-D-xylulose 5-phosphate <=> Pyridoxine phosphate + Orthophosphate + 2 H2O (R05838, EC 2.6.99.2). Catalysed by pyridoxine 5-phosphate synthase: AI22_11365.
7. Pyridoxine phosphate => Pyridoxal phosphate. Pyridoxine phosphate + Oxygen <=> Hydrogen peroxide + Pyridoxal phosphate (R00278, EC 1.4.3.5). Catalysed by pyridoxamine 5'-phosphate oxidase: AI22_13235.

Pyrimidine ribonucleotide biosynthesis, UMP => UDP/UTP,CDP/CTP (module M00052, complete in this genome):
1. UMP <=> UDP. ATP + UMP <=> ADP + UDP (R00158, EC 2.7.4.22). Catalysed by uridylate kinase: AI22_26765.
2. UDP <=> UTP. ATP + UDP <=> ADP + UTP (R00156, EC 2.7.4.6). Catalysed by nucleoside-diphosphate kinase: AI22_27575.
3. UTP => CTP. ATP + UTP + Ammonia <=> ADP + Orthophosphate + CTP (R00571, EC 6.3.4.2). Catalysed by CTP synthase: pyrG (AI22_26680). Alternatively: ATP + UTP + L-Glutamine + H2O <=> ADP + Orthophosphate + CTP + L-Glutamate (R00573, EC 6.3.4.2). Catalysed by CTP synthase: pyrG.
4. CTP <=> CDP. ATP + CDP <=> ADP + CTP (R00570, EC 2.7.4.6). Catalysed by nucleoside-diphosphate kinase: AI22_27575.

NAD biosynthesis, aspartate => quinolinate => NAD (module M00115, complete in this genome):
1. L-Aspartate => Iminoaspartate. L-Aspartate + Oxygen <=> Iminoaspartate + Hydrogen peroxide (R00481, EC 1.4.3.16). Catalysed by L-aspartate oxidase: AI22_11305.
2. Iminoaspartate => Quinolinate. Quinolinate + 2 H2O + Orthophosphate <=> Iminoaspartate + Glycerone phosphate (R04292, EC 2.5.1.72). Catalysed by quinolinate synthase: AI22_12990.
3. Quinolinate => Nicotinate D-ribonucleotide. Nicotinate D-ribonucleotide + Diphosphate + CO2 <=> Quinolinate + 5-Phospho-alpha-D-ribose 1-diphosphate (R03348, EC 2.4.2.19). Catalysed by nicotinate-nucleotide pyrophosphorylase (carboxylating): AI22_09530.
4. Nicotinate D-ribonucleotide => Deamino-NAD+. ATP + Nicotinate D-ribonucleotide <=> Diphosphate + Deamino-NAD+ (R03005, EC 2.7.7.18). Catalysed by nicotinate-nucleotide adenylyltransferase: AI22_28815.
5. Deamino-NAD+ => NAD+. ATP + Deamino-NAD+ + Ammonia <=> AMP + Diphosphate + NAD+ (R00189, EC 6.3.1.5). Catalysed by NAD+ synthase: AI22_07295.

Pantothenate biosynthesis, valine/L-aspartate => pantothenate (module M00119, complete in this genome):
1. L-Valine <=> 3-Methyl-2-oxobutanoic acid. L-Valine + 2-Oxoglutarate <=> 3-Methyl-2-oxobutanoic acid + L-Glutamate (R01214, EC 2.6.1.42). Catalysed by branched-chain amino acid aminotransferase: AI22_06810.
2. 3-Methyl-2-oxobutanoic acid => 2-Dehydropantoate. 5,10-Methylenetetrahydrofolate + 3-Methyl-2-oxobutanoic acid + H2O <=> Tetrahydrofolate + 2-Dehydropantoate (R01226, EC 2.1.2.11). Catalysed by 3-methyl-2-oxobutanoate hydroxymethyltransferase: AI22_08285, AI22_15955.
3. 2-Dehydropantoate => (R)-Pantoate. (R)-Pantoate + NADP+ <=> 2-Dehydropantoate + NADPH + H+ (R02472, EC 1.1.1.169). Catalysed by 2-dehydropantoate 2-reductase: AI22_10170, AI22_16750.
4. New starting compound: L-Aspartate => beta-Alanine. L-Aspartate <=> beta-Alanine + CO2 (R00489, EC 4.1.1.11). Catalysed by aspartate 1-decarboxylase: AI22_08275.
5. (R)-Pantoate + beta-Alanine => Pantothenate. ATP + (R)-Pantoate + beta-Alanine <=> AMP + Diphosphate + Pantothenate (R02473, EC 6.3.2.1). Catalysed by pantoate--beta-alanine ligase: panC (AI22_08280).

Coenzyme A biosynthesis, pantothenate => CoA (module M00120, complete in this genome):
1. Pantothenate => D-4'-Phosphopantothenate. ATP + Pantothenate <=> ADP + D-4'-Phosphopantothenate (R03018, EC 2.7.1.33). Catalysed by type III pantothenate kinase: AI22_00505.
2. D-4'-Phosphopantothenate => (R)-4'-Phosphopantothenoyl-L-cysteine. CTP + D-4'-Phosphopantothenate + L-Cysteine <=> CMP + Diphosphate + (R)-4'-Phosphopantothenoyl-L-cysteine (R04231, EC 6.3.2.5). Catalysed by phosphopantothenoylcysteine decarboxylase / phosphopantothenate---cysteine ligase: AI22_05235.
